One subsystem of Lactobacillus vini DSM 20605 (Tjmoutinho/Lactobacillus), a genome-scale metabolic model of Liquorilactobacillus vini DSM 20605: 8 reactions and 15 genes.
The model file names no subsystems; reactions are grouped by the subsystem or pathway that their identifiers have in BiGG, VMH, KEGG or MetaCyc, so a group may be only a fragment of its pathway.

reaction | equation | compartment | EC | gene rule | PMID
(R)-Lactate:ferricytochrome-c 2-oxidoreductase | 2 Cytochrome c3+ + D-Lactate ⇌ Pyruvate + 2 H+ + 2 Cytochrome c2+ | cytosol | 1.1.2.4 | 1133569_._3_._peg_._1530 or 1133569_._3_._peg_._2146 or 1133569_._3_._peg_._998 | -
Pyruvate:oxygen 2-oxidoreductase (phosphorylating) | O2 + Phosphate + Pyruvate + H+ → CO2 + H2O2 + Acetylphosphate | cytosol | 1.2.3.3 | 1133569_._3_._peg_._1092 | -
diphosphate:acetate phosphotransferase | PPi + Acetate ⇌ Phosphate + Acetylphosphate | cytosol | 2.7.2.12 | 1133569_._3_._peg_._582 or 1133569_._3_._peg_._583 | -
ATP:pyruvate,water phosphotransferase | H2O + ATP + Pyruvate → Phosphate + AMP + Phosphoenolpyruvate + 3 H+ | cytosol | 2.7.9.2 | 1133569_._3_._peg_._1631 | -
(R)-Lactate:NAD+ oxidoreductase | NAD + D-Lactate ⇌ NADH + Pyruvate + H+ | cytosol | 1.1.1.28 | (1133569_._3_._peg_._1530 or 1133569_._3_._peg_._2146 or 1133569_._3_._peg_._998) or (1133569_._3_._peg_._1530 or 1133569_._3_._peg_._2146 or 1133569_._3_._peg_._998) | -
(S)-Lactate:ferricytochrome-c 2-oxidoreductase | 2 Cytochrome c3+ + L-Lactate ⇌ Pyruvate + 2 H+ + 2 Cytochrome c2+ | cytosol | 1.1.2.3 | 1133569_._3_._peg_._1556 or 1133569_._3_._peg_._39 or 1133569_._3_._peg_._819 or 1133569_._3_._peg_._999 | -
oxaloacetate carboxy-lyase (pyruvate-forming) | Oxaloacetate + H+ → CO2 + Pyruvate | cytosol | 1.1.1.38, 1.1.1.40, 4.1.1.112 | 1133569_._3_._peg_._1511 | -
(S)-malate:NAD+ oxidoreductase (decarboxylating) | NAD + L-Malate → NADH + CO2 + Pyruvate | cytosol | 1.1.1.38, 1.1.1.39 | 1133569_._3_._peg_._1259 or 1133569_._3_._peg_._153 or 1133569_._3_._peg_._2131 | -

Subsystem: Pyruvate metabolism